# Biosynthesis of cofactors - Rhizobium etli bv. phaseoli IE4803 (part 2 of 2)
KEGG pathway rep01240
Organism: Rhizobium etli bv. phaseoli IE4803 (Prokaryotes > Bacteria > Alphaproteobacteria > Rhizobium)
Genes are placed on KEGG's reference pathway by orthology. The organism may not use every step.

Pimeloyl-ACP biosynthesis, BioC-BioH pathway, malonyl-ACP => pimeloyl-ACP (module M00572, partly present)
(5) Enoylglutaryl-[acp] methyl ester => Glutaryl-[acp] methyl ester. Enoylglutaryl-[acp] methyl ester + NADPH + H+ <=> Glutaryl-[acp] methyl ester + NADP+ (R10118, EC 1.3.1.10). Catalysed by enoyl-[acyl-carrier protein] reductase I: fabI-1 (IE4803_CH00124), fabI-2 (IE4803_CH00950).
(6) Glutaryl-[acp] methyl ester => 3-Ketopimeloyl-[acp] methyl ester. Glutaryl-[acp] methyl ester + Malonyl-[acyl-carrier protein] <=> 3-Ketopimeloyl-[acp] methyl ester + CO2 + Acyl-carrier protein (R10119, EC 2.3.1.179, 2.3.1.41). Catalysed by 3-oxoacyl-[acyl-carrier-protein] synthase I: fabB, IE4803_PC00621; 3-oxoacyl-[acyl-carrier-protein] synthase II: fabF-1, fabF-2, fabF-3, IE4803_CH02526.
(7) 3-Ketopimeloyl-[acp] methyl ester => 3-Hydroxypimeloyl-[acp] methyl ester. 3-Ketopimeloyl-[acp] methyl ester + NADPH + H+ <=> 3-Hydroxypimeloyl-[acp] methyl ester + NADP+ (R10120, EC 1.1.1.100). Catalysed by 3-oxoacyl-[acyl-carrier protein] reductase: IE4803_CH01107, IE4803_CH01349, nodG, IE4803_CH02885, IE4803_CH03588, IE4803_CH04244, IE4803_PA00162, IE4803_PC00469, fabG-2.
(8) 3-Hydroxypimeloyl-[acp] methyl ester => Enoylpimeloyl-[acp] methyl ester. 3-Hydroxypimeloyl-[acp] methyl ester <=> Enoylpimeloyl-[acp] methyl ester + H2O (R10121, EC 4.2.1.59). Catalysed by 3-hydroxyacyl-[acyl-carrier-protein] dehydratase: fabZ, IE4803_CH02527.
(9) Enoylpimeloyl-[acp] methyl ester => Pimeloyl-[acyl-carrier protein] methyl ester. Enoylpimeloyl-[acp] methyl ester + NADPH + H+ <=> Pimeloyl-[acyl-carrier protein] methyl ester + NADP+ (R10122, EC 1.3.1.10). Catalysed by enoyl-[acyl-carrier protein] reductase I: fabI-1, fabI-2.
(10) Pimeloyl-[acyl-carrier protein] methyl ester => Pimeloyl-[acyl-carrier protein]. Reaction R09725. No gene is listed for this step.

Tetrahydrofolate biosynthesis, mediated by ribA and trpF, GTP => THF (module M00840, partly present)
(1) GTP => 2,5-Diamino-6-(5-phospho-D-ribosylamino)pyrimidin-4(3H)-one. Reaction R00425 (ribBA-1, ribBA-2), as in step 1 of module M00125.
(2) 2,5-Diamino-6-(5-phospho-D-ribosylamino)pyrimidin-4(3H)-one => Dihydroneopterin phosphate. Reaction R11072. No gene is listed for this step.
(3) Dihydroneopterin phosphate => 7,8-Dihydroneopterin. Reaction R04621. No gene is listed for this step.
(4) 7,8-Dihydroneopterin => 6-(Hydroxymethyl)-7,8-dihydropterin. 7,8-Dihydroneopterin <=> Glycolaldehyde + 6-(Hydroxymethyl)-7,8-dihydropterin (R03504, EC 4.1.2.25). Catalysed by 7,8-dihydroneopterin aldolase/epimerase/oxygenase: folB (IE4803_CH02377).
(5) 6-(Hydroxymethyl)-7,8-dihydropterin => 6-Hydroxymethyl-7,8-dihydropterin diphosphate. ATP + 6-(Hydroxymethyl)-7,8-dihydropterin <=> AMP + 6-Hydroxymethyl-7,8-dihydropterin diphosphate (R03503, EC 2.7.6.3). Catalysed by 2-amino-4-hydroxy-6-hydroxymethyldihydropteridine diphosphokinase: folK (IE4803_CH02376).
(6) From the product of step 4: 6-(Hydroxymethyl)-7,8-dihydropterin => Dihydropteroate. 6-(Hydroxymethyl)-7,8-dihydropterin + 4-Aminobenzoate <=> Dihydropteroate + H2O (R03066, EC 2.5.1.15). Catalysed by dihydropteroate synthase: folP (IE4803_CH02378).
(7) From the product of step 5: 6-Hydroxymethyl-7,8-dihydropterin diphosphate => Dihydropteroate. 6-Hydroxymethyl-7,8-dihydropterin diphosphate + 4-Aminobenzoate <=> Diphosphate + Dihydropteroate (R03067, EC 2.5.1.15). Catalysed by dihydropteroate synthase: folP.
(8) Dihydropteroate => Dihydrofolate. ATP + Dihydropteroate + L-Glutamate <=> ADP + Orthophosphate + Dihydrofolate (R02237, EC 6.3.2.12, 6.3.2.17). Catalysed by dihydrofolate synthase / folylpolyglutamate synthase: folC (IE4803_CH00023).
(9) Dihydrofolate <=> Tetrahydrofolate. Tetrahydrofolate + NAD+ <=> Dihydrofolate + NADH + H+ (R00936, EC 1.5.1.3). Catalysed by dihydrofolate reductase: folA (IE4803_CH02935). Alternatively: Tetrahydrofolate + NADP+ <=> Dihydrofolate + NADPH + H+ (R00939, EC 1.5.1.3). Catalysed by dihydrofolate reductase: folA.

De novo pyrimidine biosynthesis, glutamine (+ PRPP) => UMP (module M00051, partly present)
(1) L-Glutamine => Carbamoyl phosphate. 2 ATP + L-Glutamine + HCO3- + H2O <=> 2 ADP + Orthophosphate + L-Glutamate + Carbamoyl phosphate (R00575, EC 6.3.5.5). Catalysed by carbamoyl-phosphate synthase large subunit: carB (IE4803_CH03195); carbamoyl-phosphate synthase small subunit: carA (IE4803_CH03185).
(2) Carbamoyl phosphate => N-Carbamoyl-L-aspartate. Carbamoyl phosphate + L-Aspartate <=> Orthophosphate + N-Carbamoyl-L-aspartate (R01397, EC 2.1.3.2). Catalysed by aspartate carbamoyltransferase catalytic subunit: pyrB (IE4803_CH01645).
(3) N-Carbamoyl-L-aspartate => (S)-Dihydroorotate. (S)-Dihydroorotate + H2O <=> N-Carbamoyl-L-aspartate (R01993, EC 3.5.2.3). Catalysed by dihydroorotase: pyrC-1 (IE4803_CH00505), pyrC-2 (IE4803_CH01644), IE4803_PA00245.
(4) (S)-Dihydroorotate => Orotate. (S)-Dihydroorotate + Quinone <=> Orotate + Hydroquinone (R01868, EC 1.3.5.2). Catalysed by dihydroorotate dehydrogenase: pyrD (IE4803_CH00579).
(5) Orotate + 5-Phospho-alpha-D-ribose 1-diphosphate => Orotidine 5'-phosphate. Orotidine 5'-phosphate + Diphosphate <=> Orotate + 5-Phospho-alpha-D-ribose 1-diphosphate (R01870, EC 2.4.2.10). Catalysed by orotate phosphoribosyltransferase: pyrE (IE4803_CH00512).
(6) Orotidine 5'-phosphate => UMP. Orotidine 5'-phosphate <=> UMP + CO2 (R00965, EC 4.1.1.23). Catalysed by orotidine-5'-phosphate decarboxylase: pyrF (IE4803_CH00338).

Ubiquinone biosynthesis, prokaryotes, chorismate (+ polyprenyl-PP) => ubiquinol (module M00117, partly present)
(1) Chorismate <=> 4-Hydroxybenzoate. Reaction R01302. No gene is listed for this step.
(2) 4-Hydroxybenzoate + all-trans-Polyprenyl diphosphate => 4-Hydroxy-3-polyprenylbenzoate. all-trans-Polyprenyl diphosphate + 4-Hydroxybenzoate <=> 4-Hydroxy-3-polyprenylbenzoate + Diphosphate (R05000, EC 2.5.1.39). Catalysed by 4-hydroxybenzoate polyprenyltransferase: IE4803_CH00908.
(3) 4-Hydroxy-3-polyprenylbenzoate => 2-Polyprenylphenol. Reaction R04985. No gene is listed for this step.
(4) 2-Polyprenylphenol => 2-Polyprenyl-6-hydroxyphenol. Reaction R08768. No gene is listed for this step.
(5) 2-Polyprenyl-6-hydroxyphenol => 2-Polyprenyl-6-methoxyphenol. 2-Polyprenyl-6-hydroxyphenol + S-Adenosyl-L-methionine <=> 2-Polyprenyl-6-methoxyphenol + S-Adenosyl-L-homocysteine (R08769, EC 2.1.1.222). Catalysed by 2-polyprenyl-6-hydroxyphenyl methylase / 3-demethylubiquinone-9 3-methyltransferase: ubiG (IE4803_CH04130).
(6) 2-Polyprenyl-6-methoxyphenol => 2-Methoxy-6-all-trans-polyprenyl-1,4-benzoquinol. 2-Polyprenyl-6-methoxyphenol + Oxygen <=> 2-Methoxy-6-all-trans-polyprenyl-1,4-benzoquinol + H2O (R12658, EC 1.14.13.-). Catalysed by 2-octaprenyl-6-methoxyphenol hydroxylase: IE4803_CH02035, IE4803_CH04360.
(7) 2-Methoxy-6-all-trans-polyprenyl-1,4-benzoquinol => 5-Methoxy-2-methyl-3-(all-trans-polyprenyl)benzene-1,4-diol. S-Adenosyl-L-methionine + 2-Methoxy-6-all-trans-polyprenyl-1,4-benzoquinol <=> S-Adenosyl-L-homocysteine + 5-Methoxy-2-methyl-3-(all-trans-polyprenyl)benzene-1,4-diol (R09737, EC 2.1.1.201). Catalysed by demethylmenaquinone methyltransferase / 2-methoxy-6-polyprenyl-1,4-benzoquinol methylase: ubiE (IE4803_CH00382).
(8) 5-Methoxy-2-methyl-3-(all-trans-polyprenyl)benzene-1,4-diol => 3-Demethylubiquinol. 5-Methoxy-2-methyl-3-(all-trans-polyprenyl)benzene-1,4-diol + Reduced acceptor + Oxygen <=> 3-Demethylubiquinol + Acceptor + H2O (R12067, EC 1.14.99.60). Catalysed by 3-demethoxyubiquinol 3-hydroxylase: IE4803_CH02400.
(9) 3-Demethylubiquinol => Ubiquinol. S-Adenosyl-L-methionine + 3-Demethylubiquinol <=> S-Adenosyl-L-homocysteine + Ubiquinol (R12657, EC 2.1.1.64). Catalysed by 2-polyprenyl-6-hydroxyphenyl methylase / 3-demethylubiquinone-9 3-methyltransferase: ubiG.

Pyridoxal phosphate biosynthesis, erythrose-4P => pyridoxal-P (module M00124, partly present)
(1) D-Erythrose 4-phosphate <=> 4-Phospho-D-erythronate. Reaction R01825. No gene is listed for this step.
(2) 4-Phospho-D-erythronate <=> 2-Oxo-3-hydroxy-4-phosphobutanoate. Reaction R04210. No gene is listed for this step.
(3) 2-Oxo-3-hydroxy-4-phosphobutanoate <=> O-Phospho-4-hydroxy-L-threonine. O-Phospho-4-hydroxy-L-threonine + 2-Oxoglutarate <=> 2-Oxo-3-hydroxy-4-phosphobutanoate + L-Glutamate (R05085, EC 2.6.1.52). Catalysed by phosphoserine aminotransferase: serC (IE4803_CH03805).
(4) O-Phospho-4-hydroxy-L-threonine => 2-Amino-3-oxo-4-phosphonooxybutyrate. O-Phospho-4-hydroxy-L-threonine + NAD+ <=> 2-Amino-3-oxo-4-phosphonooxybutyrate + NADH + H+ (R05681, EC 1.1.1.262). Catalysed by 4-hydroxythreonine-4-phosphate dehydrogenase: pdxA-1 (IE4803_CH01459).
(5) 2-Amino-3-oxo-4-phosphonooxybutyrate => 3-Amino-2-oxopropyl phosphate. 2-Amino-3-oxo-4-phosphonooxybutyrate <=> 3-Amino-2-oxopropyl phosphate + CO2 (R07406, EC 1.1.1.262). Catalysed by 4-hydroxythreonine-4-phosphate dehydrogenase: pdxA-1.
(6) 3-Amino-2-oxopropyl phosphate => Pyridoxine phosphate. 3-Amino-2-oxopropyl phosphate + 1-Deoxy-D-xylulose 5-phosphate <=> Pyridoxine phosphate + Orthophosphate + 2 H2O (R05838, EC 2.6.99.2). Catalysed by pyridoxine 5-phosphate synthase: pdxJ (IE4803_CH02905).
(7) Pyridoxine phosphate => Pyridoxal phosphate. Pyridoxine phosphate + Oxygen <=> Hydrogen peroxide + Pyridoxal phosphate (R00278, EC 1.4.3.5). Catalysed by pyridoxamine 5'-phosphate oxidase: pdxH (IE4803_CH00953), IE4803_PC00015.

Thiamine biosynthesis, prokaryotes, AIR (+ DXP/glycine) => TMP/TPP (module M00895, partly present)
(1) Sulfur-carrier protein => Adenylyl-[sulfur-carrier protein]. Reaction R07459. No gene is listed for this step.
(2) Adenylyl-[sulfur-carrier protein] => Thiocarboxy-[sulfur-carrier protein]. Reaction R07461. No gene is listed for this step.
(3) New starting compound: Glycine => Iminoglycine. Glycine + Oxygen <=> Iminoglycine + Hydrogen peroxide (R07463, EC 1.4.3.19). Catalysed by glycine oxidase: IE4803_CH03372, thiO (IE4803_PD00417).
(4) 1-Deoxy-D-xylulose 5-phosphate + Iminoglycine + Thiocarboxy-[sulfur-carrier protein] => 2-[(2R,5Z)-2-Carboxy-4-methylthiazol-5(2H)-ylidene]ethyl phosphate. 1-Deoxy-D-xylulose 5-phosphate + Iminoglycine + Thiocarboxy-[sulfur-carrier protein] <=> 2-[(2R,5Z)-2-Carboxy-4-methylthiazol-5(2H)-ylidene]ethyl phosphate + Sulfur-carrier protein + 2 H2O (R10247, EC 2.8.1.10). Catalysed by thiazole synthase: thiG (IE4803_PD00415).
(5) 2-[(2R,5Z)-2-Carboxy-4-methylthiazol-5(2H)-ylidene]ethyl phosphate => 2-(2-Carboxy-4-methylthiazol-5-yl)ethyl phosphate. Reaction R09977. No gene is listed for this step.
(6) New starting compound: Aminoimidazole ribotide => 4-Amino-2-methyl-5-(phosphooxymethyl)pyrimidine. Aminoimidazole ribotide + S-Adenosyl-L-methionine <=> 4-Amino-2-methyl-5-(phosphooxymethyl)pyrimidine + 5'-Deoxyadenosine + L-Methionine + Formate + CO (R03472, EC 4.1.99.17). Catalysed by phosphomethylpyrimidine synthase: thiC (IE4803_PD00418).
(7) 4-Amino-2-methyl-5-(phosphooxymethyl)pyrimidine => 4-Amino-5-hydroxymethyl-2-methylpyrimidine diphosphate. ATP + 4-Amino-2-methyl-5-(phosphooxymethyl)pyrimidine <=> ADP + 4-Amino-5-hydroxymethyl-2-methylpyrimidine diphosphate (R04509, EC 2.7.4.7). Catalysed by hydroxymethylpyrimidine/phosphomethylpyrimidine kinase: thiD (IE4803_PA00268).
(8) 4-Amino-5-hydroxymethyl-2-methylpyrimidine diphosphate + 2-(2-Carboxy-4-methylthiazol-5-yl)ethyl phosphate => Thiamin monophosphate. 4-Amino-5-hydroxymethyl-2-methylpyrimidine diphosphate + 2-(2-Carboxy-4-methylthiazol-5-yl)ethyl phosphate <=> Thiamin monophosphate + Diphosphate + CO2 (R10712, EC 2.5.1.3). Catalysed by thiamine-phosphate pyrophosphorylase: IE4803_CH03886, thiE-1 (IE4803_PA00269), thiE-2 (IE4803_PD00414).
(9) Thiamin monophosphate => Thiamin diphosphate. Reaction R00617. No gene is listed for this step.

Pantothenate biosynthesis, valine/L-aspartate => pantothenate (module M00119, partly present)
(1) L-Valine <=> 3-Methyl-2-oxobutanoic acid. L-Valine + 2-Oxoglutarate <=> 3-Methyl-2-oxobutanoic acid + L-Glutamate (R01214, EC 2.6.1.42). Catalysed by branched-chain amino acid aminotransferase: IE4803_CH01221, ilvE (IE4803_CH02866).
(2) 3-Methyl-2-oxobutanoic acid => 2-Dehydropantoate. 5,10-Methylenetetrahydrofolate + 3-Methyl-2-oxobutanoic acid + H2O <=> Tetrahydrofolate + 2-Dehydropantoate (R01226, EC 2.1.2.11). Catalysed by 3-methyl-2-oxobutanoate hydroxymethyltransferase: IE4803_PA00402, panB (IE4803_PC00002).
(3) 2-Dehydropantoate => (R)-Pantoate. Reaction R02472. No gene is listed for this step.
(4) New starting compound: L-Aspartate => beta-Alanine. Reaction R00489. No gene is listed for this step.
(5) (R)-Pantoate + beta-Alanine => Pantothenate. ATP + (R)-Pantoate + beta-Alanine <=> AMP + Diphosphate + Pantothenate (R02473, EC 6.3.2.1). Catalysed by pantoate--beta-alanine ligase: panC (IE4803_PC00001).

Further reactions
  (1R,6R)-6-Hydroxy-2-succinylcyclohexa-2,4-diene-1-carboxylate => 2-Succinylbenzoate. 2-Succinylbenzoate + H2O <=> (1R,6R)-6-Hydroxy-2-succinylcyclohexa-2,4-diene-1-carboxylate (R04031, EC 4.2.1.113). Catalysed by o-succinylbenzoate synthase: menC (IE4803_CH00055).
  Demethylmenaquinol => Menaquinol. Demethylmenaquinol + S-Adenosyl-L-methionine <=> Menaquinol + S-Adenosyl-L-homocysteine (R09736, EC 2.1.1.163). Catalysed by demethylmenaquinone methyltransferase / 2-methoxy-6-polyprenyl-1,4-benzoquinol methylase: ubiE.
  Coproporphyrin III => Fe-coproporphyrin III. Fe-coproporphyrin III + 2 H+ <=> Coproporphyrin III + Fe2+ (R11329, EC 4.99.1.9). Catalysed by protoporphyrin/coproporphyrin ferrochelatase: hemH.
  Glycine => 5-Aminolevulinate. Succinyl-CoA + Glycine <=> 5-Aminolevulinate + CoA + CO2 (R00830, EC 2.3.1.37). Catalysed by 5-aminolevulinate synthase: hemA (IE4803_CH04227).
  Sirohydrochlorin => Siroheme. Siroheme + 2 H+ <=> Fe2+ + Sirohydrochlorin (R02864, EC 4.99.1.4). Catalysed by uroporphyrin-III C-methyltransferase / precorrin-2 dehydrogenase / sirohydrochlorin ferrochelatase: cysG.
  D-Glucose 1-phosphate => UDP-glucose. UTP + D-Glucose 1-phosphate <=> Diphosphate + UDP-glucose (R00289, EC 2.7.7.9). Catalysed by UTP--glucose-1-phosphate uridylyltransferase: exoN (IE4803_CH03937).
  UDP-glucose => UDP-glucuronate. UDP-glucose + H2O + 2 NAD+ <=> UDP-glucuronate + 2 NADH + 2 H+ (R00286, EC 1.1.1.22). Catalysed by UDPglucose 6-dehydrogenase: rkpK (IE4803_CH03467).
  L-Gulonate => L-Gulono-1,4-lactone. L-Gulono-1,4-lactone + H2O <=> L-Gulonate (R02933, EC 3.1.1.17). Catalysed by gluconolactonase: IE4803_CH04091, IE4803_PD00541, IE4803_PD00577.
  Thiamine => Thiamin diphosphate. ATP + Thiamine <=> AMP + Thiamin diphosphate (R00619, EC 2.7.6.2). Catalysed by thiamine pyrophosphokinase: IE4803_CH04416.
  Pimeloyl-[acyl-carrier protein] => 8-Amino-7-oxononanoate. Pimeloyl-[acyl-carrier protein] + L-Alanine <=> 8-Amino-7-oxononanoate + Acyl-carrier protein + CO2 (R10124, EC 2.3.1.47). Catalysed by 8-amino-7-oxononanoate synthase: IE4803_PD00264.
  Pimeloyl-CoA => 8-Amino-7-oxononanoate. Pimeloyl-CoA + L-Alanine <=> 8-Amino-7-oxononanoate + CoA + CO2 (R03210, EC 2.3.1.47). Catalysed by 8-amino-7-oxononanoate synthase: IE4803_PD00264.
  3-Aminopropanal => beta-Alanine. 3-Aminopropanal + NAD+ + H2O <=> beta-Alanine + NADH + H+ (R00904, EC 1.2.1.3). Catalysed by aldehyde dehydrogenase (NAD+): IE4803_PC00353, IE4803_PC00600.
  Chorismate => 4-Amino-4-deoxychorismate. Chorismate + L-Glutamine <=> 4-Amino-4-deoxychorismate + L-Glutamate (R01716, EC 2.6.1.85). Catalysed by para-aminobenzoate synthetase component I: IE4803_CH03925.
  4-Amino-4-deoxychorismate => 4-Aminobenzoate. 4-Amino-4-deoxychorismate <=> 4-Aminobenzoate + Pyruvate (R05553, EC 4.1.3.38). Catalysed by 4-amino-4-deoxychorismate lyase: IE4803_CH03926.
  Phylloquinone => Phylloquinol. Phylloquinone + NADH + H+ <=> Phylloquinol + NAD+ (R03816, EC 1.6.5.2). Catalysed by NAD(P)H dehydrogenase (quinone): wrbA (IE4803_CH02582); NAD(P)H dehydrogenase (quinone): IE4803_CH01050, IE4803_CH02903.
  Heme => Heme O. Heme + H2O + trans,trans-Farnesyl diphosphate <=> Heme O + Diphosphate (R07411, EC 2.5.1.141). Catalysed by heme o synthase: ctaB (IE4803_CH00962).
  Heme O => Heme A. Heme O + H2O + 2 Acceptor <=> Heme A + 2 Reduced acceptor (R07412, EC 1.17.99.9). Catalysed by heme a synthase: ctaA (IE4803_CH01561).
  GTP => 7,8-Dihydroneopterin 3'-triphosphate. GTP + H2O <=> 7,8-Dihydroneopterin 3'-triphosphate + Formate (R00424, EC 3.5.4.16). Catalysed by GTP cyclohydrolase IA: folE (IE4803_CH02219).
  7,8-Dihydroneopterin 3'-triphosphate => 6-Pyruvoyltetrahydropterin. 7,8-Dihydroneopterin 3'-triphosphate <=> 6-Pyruvoyltetrahydropterin + Triphosphate (R04286, EC 4.2.3.12). Catalysed by 6-pyruvoyltetrahydropterin/6-carboxytetrahydropterin synthase: queD (IE4803_CH04098).
  4-Methyl-5-(2-phosphooxyethyl)thiazole + 4-Amino-5-hydroxymethyl-2-methylpyrimidine diphosphate => Thiamin monophosphate. 4-Amino-5-hydroxymethyl-2-methylpyrimidine diphosphate + 4-Methyl-5-(2-phosphooxyethyl)thiazole <=> Diphosphate + Thiamin monophosphate (R03223, EC 2.5.1.3). Catalysed by thiamine-phosphate pyrophosphorylase: IE4803_CH03886, thiE-1, thiE-2.
  Menaquinone => Menaquinol. Menaquinone + H+ + NADH <=> Menaquinol + NAD+ (R02964, EC 1.6.5.2). Catalysed by NAD(P)H dehydrogenase (quinone): wrbA; NAD(P)H dehydrogenase (quinone): IE4803_CH01050, IE4803_CH02903.
  NAD+ => NADP+. ATP + NAD+ <=> ADP + NADP+ (R00104, EC 2.7.1.23). Catalysed by NAD+ kinase: ppnK (IE4803_CH01657).
  Dihydrofolate <=> Folate. Dihydrofolate + NAD+ <=> Folate + NADH + H+ (R02235, EC 1.5.1.3). Catalysed by dihydrofolate reductase: folA.
  Folate => Tetrahydrofolate. Tetrahydrofolate + 2 NAD+ <=> Folate + 2 NADH + 2 H+ (R00937, EC 1.5.1.3). Catalysed by dihydrofolate reductase: folA.
  Tetrahydrofolate <=> THF-L-glutamate. ATP + Tetrahydrofolate + L-Glutamate <=> ADP + Orthophosphate + THF-L-glutamate (R00942, EC 6.3.2.17). Catalysed by dihydrofolate synthase / folylpolyglutamate synthase: folC.
  Folate => Tetrahydrofolate. Tetrahydrofolate + 2 NADP+ <=> Folate + 2 NADPH + 2 H+ (R00940, EC 1.5.1.3). Catalysed by dihydrofolate reductase: folA.
  Dihydrofolate <=> Folate. Dihydrofolate + NADP+ <=> Folate + NADPH + H+ (R02236, EC 1.5.1.3). Catalysed by dihydrofolate reductase: folA.
  UDP-glucuronate <=> UDP-D-galacturonate (R01385, EC 5.1.3.6). Catalysed by UDP-glucuronate 4-epimerase: lpsL (IE4803_CH03478).
  Thiamine => 5-(2-Hydroxyethyl)-4-methylthiazole + 4-Amino-5-hydroxymethyl-2-methylpyrimidine. Thiamine + H2O <=> 4-Amino-5-hydroxymethyl-2-methylpyrimidine + 5-(2-Hydroxyethyl)-4-methylthiazole + H+ (R02133, EC 3.5.99.2). Catalysed by thiaminase (transcriptional activator TenA): IE4803_CH00270.
  4-Amino-5-hydroxymethyl-2-methylpyrimidine => 4-Amino-2-methyl-5-(phosphooxymethyl)pyrimidine. ATP + 4-Amino-5-hydroxymethyl-2-methylpyrimidine <=> ADP + 4-Amino-2-methyl-5-(phosphooxymethyl)pyrimidine (R03471, EC 2.7.1.49). Catalysed by hydroxymethylpyrimidine/phosphomethylpyrimidine kinase: thiD.
  5-(2-Hydroxyethyl)-4-methylthiazole => 4-Methyl-5-(2-phosphooxyethyl)thiazole. ATP + 5-(2-Hydroxyethyl)-4-methylthiazole <=> ADP + 4-Methyl-5-(2-phosphooxyethyl)thiazole (R04448, EC 2.7.1.50). Catalysed by hydroxyethylthiazole kinase: thiM (IE4803_PA00270).
  Enzyme N6-(dihydrolipoyl)lysine <=> Enzyme N6-(lipoyl)lysine. Enzyme N6-(dihydrolipoyl)lysine + NAD+ <=> Enzyme N6-(lipoyl)lysine + NADH + H+ (R07618, EC 1.8.1.4). Catalysed by dihydrolipoyl dehydrogenase: lpdA-1 (IE4803_CH01995), lpdA-2 (IE4803_CH03691), IE4803_CH04265, lpdV (IE4803_PD00073).
  Pyridoxal <=> Pyridoxal phosphate. ATP + Pyridoxal <=> ADP + Pyridoxal phosphate (R00174, EC 2.7.1.35). Catalysed by pyridoxine kinase: pdxY (IE4803_CH04489).
  L-Methionine => S-Adenosyl-L-methionine. Orthophosphate + Diphosphate + S-Adenosyl-L-methionine <=> ATP + L-Methionine + H2O (R00177, EC 2.5.1.6). Catalysed by S-adenosylmethionine synthetase: metK (IE4803_CH00398).
  Nicotinamide => Nicotinate. Nicotinamide + H2O <=> Nicotinate + Ammonia (R01268, EC 3.5.1.19). Catalysed by nicotinamidase/pyrazinamidase: pncA (IE4803_CH03043).
  Nicotinate => Nicotinate D-ribonucleotide. Nicotinate D-ribonucleotide + Diphosphate + ADP + Orthophosphate <=> Nicotinate + 5-Phospho-alpha-D-ribose 1-diphosphate + ATP + H2O + H+ (R01724, EC 6.3.4.21). Catalysed by nicotinate phosphoribosyltransferase: pncB (IE4803_CH00203).
  Cob(I)alamin => Cobamide coenzyme. ATP + Cob(I)alamin <=> Triphosphate + Cobamide coenzyme (R01492, EC 2.5.1.17). Catalysed by cob(I)alamin adenosyltransferase: IE4803_CH04162; cob(I)alamin adenosyltransferase: cobO.
  Pyridoxine <=> Pyridoxine phosphate. ATP + Pyridoxine <=> ADP + Pyridoxine phosphate (R01909, EC 2.7.1.35). Catalysed by pyridoxine kinase: pdxY.
  3-(4-Hydroxyphenyl)pyruvate => Homogentisate. 3-(4-Hydroxyphenyl)pyruvate + Oxygen <=> Homogentisate + CO2 (R02521, EC 1.13.11.27). Catalysed by 4-hydroxyphenylpyruvate dioxygenase: IE4803_CH01765.
  L-Cysteine => [Enzyme]-S-sulfanylcysteine. [Enzyme]-cysteine + L-Cysteine <=> [Enzyme]-S-sulfanylcysteine + L-Alanine (R07460, EC 2.8.1.7). Catalysed by cysteine desulfurase: IE4803_CH02307, nifS (IE4803_PB00369).
  Reduced FMN => Dimethylbenzimidazole. Reduced FMN + Oxygen <=> Dimethylbenzimidazole + D-Erythrose 4-phosphate + H2O (R09083, EC 1.13.11.79). Catalysed by 5,6-dimethylbenzimidazole synthase: bluB (IE4803_CH02402).
  7,8-Dihydrobiopterin => Tetrahydrobiopterin. Tetrahydrobiopterin + NADP+ <=> 7,8-Dihydrobiopterin + NADPH + H+ (R11765, EC 1.5.1.3). Catalysed by dihydrofolate reductase: folA.
  THF-polyglutamate <=> THF-polyglutamate. ATP + THF-polyglutamate(n) + L-Glutamate <=> ADP + Orthophosphate + THF-polyglutamate(n+1) (R04241, EC 6.3.2.17). Catalysed by dihydrofolate synthase / folylpolyglutamate synthase: folC.

Modules complete in this genome
  Adenine ribonucleotide biosynthesis, IMP => ADP,ATP (M00049)
  Pyrimidine ribonucleotide biosynthesis, UMP => UDP/UTP,CDP/CTP (M00052)
  C1-unit interconversion, prokaryotes (M00140)
  NAD biosynthesis, aspartate => quinolinate => NAD (M00115)
  Glutathione biosynthesis, glutamate => glutathione (M00118)
  Coenzyme A biosynthesis, pantothenate => CoA (M00120)
  Lipoic acid biosynthesis, plants and bacteria, octanoyl-ACP => dihydrolipoyl-E2/H (M00881)
  Molybdenum cofactor biosynthesis, GTP => molybdenum cofactor (M00880)
  Cobalamin biosynthesis, aerobic, uroporphyrinogen III => precorrin 2 => cobyrinate a,c-diamide (M00925)
